Transport, periplasmatic in Escherichia coli 2719100 (part 2 of 6)
Subsystem of AGORA2 Escherichia coli 2719100, a genome-scale metabolic model of Escherichia coli 2719100, version 2.01. It holds 1159 reactions.

180. 2-oxoglutarate reversible transport via symport, periplasmatic (AKGt2rpp)
   2-Oxoglutarate [periplasm] + proton [periplasm] ⇌ 2-Oxoglutarate [cytosol] + proton [cytosol]

181. L-alanyl-L-aspartate diffusion extracellular to periplasm (ALAASPtex)
   L-alanyl-L-aspartate [extracellular space] ⇌ L-alanyl-L-aspartate [periplasm]

182. L-alanyl-L-aspartate transport via ABC system, periplasmatic (ALAASPabcpp)
   L-alanyl-L-aspartate [periplasm] + ATP [cytosol] + Water [cytosol] → ADP [cytosol] + L-alanyl-L-aspartate [cytosol] + proton [cytosol] + hydrogenphosphate [cytosol]

183. L-alanyl-L-glutamine diffusion extracellular to periplasm (ALAGLNtex)
   L-alanyl-L-glutamine [extracellular space] ⇌ L-alanyl-L-glutamine [periplasm]

184. L-alanyl-L-glutamine transport via ABC system, periplasmatic (ALAGLNabcpp)
   L-alanyl-L-glutamine [periplasm] + ATP [cytosol] + Water [cytosol] → ADP [cytosol] + L-alanyl-L-glutamine [cytosol] + proton [cytosol] + hydrogenphosphate [cytosol]

185. L-alanyl-L-glutamate diffusion extracellular to periplasm (ALAGLUtex)
   L-alanyl-L-glutamate [extracellular space] ⇌ L-alanyl-L-glutamate [periplasm]

186. L-alanyl-L-glutamate transport via ABC system, periplasmatic (ALAGLUabcpp)
   L-alanyl-L-glutamate [periplasm] + ATP [cytosol] + Water [cytosol] → ADP [cytosol] + L-alanyl-L-glutamate [cytosol] + proton [cytosol] + hydrogenphosphate [cytosol]

187. L-alanylglycine diffusion extracellular to periplasm (ALAGLYtex)
   L-alanylglycine [extracellular space] ⇌ L-alanylglycine [periplasm]

188. L-alanylglycine transport via ABC system, periplasmatic (ALAGLYabcpp)
   L-alanylglycine [periplasm] + ATP [cytosol] + Water [cytosol] → ADP [cytosol] + L-alanylglycine [cytosol] + proton [cytosol] + hydrogenphosphate [cytosol]

189. L-alanyl-L-histidine diffusion extracellular to periplasm (ALAHIStex)
   L-alanyl-L-histidine [extracellular space] ⇌ L-alanyl-L-histidine [periplasm]

190. L-alanyl-L-histidine transport via ABC system, periplasmatic (ALAHISabcpp)
   L-alanyl-L-histidine [periplasm] + ATP [cytosol] + Water [cytosol] → ADP [cytosol] + L-alanyl-L-histidine [cytosol] + proton [cytosol] + hydrogenphosphate [cytosol]

191. L-alanyl-L-leucine diffusion extracellular to periplasm (ALALEUtex)
   L-alanyl-L-leucine [extracellular space] ⇌ L-alanyl-L-leucine [periplasm]

192. L-alanyl-L-leucine transport via ABC system, periplasmatic (ALALEUabcpp)
   L-alanyl-L-leucine [periplasm] + ATP [cytosol] + Water [cytosol] → ADP [cytosol] + L-alanyl-L-leucine [cytosol] + proton [cytosol] + hydrogenphosphate [cytosol]

193. L-alanyl-L-threonine diffusion extracellular to periplasm (ALATHRtex)
   L-alanyl-L-threonine [extracellular space] ⇌ L-alanyl-L-threonine [periplasm]

194. L-alanyl-L-threonine transport via ABC system, periplasmatic (ALATHRabcpp)
   L-alanyl-L-threonine [periplasm] + ATP [cytosol] + Water [cytosol] → ADP [cytosol] + L-alanyl-L-threonine [cytosol] + proton [cytosol] + hydrogenphosphate [cytosol]

195. D-alanine diffusion extracellular to periplasm (ALA_Dtex)
   D-alanine [extracellular space] ⇌ D-alanine [periplasm]

196. D-Alanine Transport via Proton Symport, periplasmatic (DALAt2rpp)
   D-alanine [periplasm] + proton [periplasm] ⇌ D-alanine [cytosol] + proton [cytosol]

197. L-alanine diffusion extracellular to periplasm (ALA_Ltex)
   L-alanine [extracellular space] ⇌ L-alanine [periplasm]

198. Transport of Alanine via Pat4, periplasmatic (ALAPAT4tepp)
   L-alanine [periplasm] ⇌ L-alanine [cytosol]

199. L-alanine transport in via proton symport, periplasmatic (ALAt2pp)
   L-alanine [periplasm] + proton [periplasm] → L-alanine [cytosol] + proton [cytosol]

200. Allantoin diffusion extracellular to periplasm (ALLTNtex)
   Allantoin [extracellular space] ⇌ Allantoin [periplasm]

201. Allatoin transport in via proton symport, periplasmatic (ALLTNt2rpp)
   Allantoin [periplasm] + proton [periplasm] ⇌ Allantoin [cytosol] + proton [cytosol]

202. 4-Hydroxyalprazolam Glucuronide diffusion extracellular to periplasm (ALPZ_4OH_GLCtex)
   4-Hydroxyalprazolam Glucuronide [extracellular space] ⇌ 4-Hydroxyalprazolam Glucuronide [periplasm]

203. Glucuronate transport in via proton symport 4-Hydroxyalprazolam Glucuronide, periplasmatic (ALPZ_4OH_GLCt2pp)
   4-Hydroxyalprazolam Glucuronide [periplasm] + proton [periplasm] → 4-Hydroxyalprazolam Glucuronide [cytosol] + proton [cytosol]

204. beta-glucuronidase reaction product export 4-Hydroxyalprazolam, periplasmatic (ALPZ_4OHtepp)
   4-Hydroxyalprazolam [cytosol] → 4-Hydroxyalprazolam [periplasm]

205. 4-Hydroxyalprazolam diffusion extracellular to periplasm (ALPZ_4OHtex)
   4-Hydroxyalprazolam [extracellular space] ⇌ 4-Hydroxyalprazolam [periplasm]

206. Alpha-Hydroxyalprazolam Glucuronide diffusion extracellular to periplasm (ALPZ_AOH_GLCtex)
   Alpha-Hydroxyalprazolam Glucuronide [extracellular space] ⇌ Alpha-Hydroxyalprazolam Glucuronide [periplasm]

207. Glucuronate transport in via proton symport Alpha-Hydroxyalprazolam Glucuronide, periplasmatic (ALPZ_AOH_GLCt2pp)
   Alpha-Hydroxyalprazolam Glucuronide [periplasm] + proton [periplasm] → Alpha-Hydroxyalprazolam Glucuronide [cytosol] + proton [cytosol]

208. beta-glucuronidase reaction product export Alpha-Hydroxyalprazolam, periplasmatic (ALPZ_AOHtepp)
   Alpha-Hydroxyalprazolam [cytosol] → Alpha-Hydroxyalprazolam [periplasm]

209. Alpha-Hydroxyalprazolam diffusion extracellular to periplasm (ALPZ_AOHtex)
   Alpha-Hydroxyalprazolam [extracellular space] ⇌ Alpha-Hydroxyalprazolam [periplasm]

210. Desmethylalfentanil Glucuronide (AM14 Glucuronide) diffusion extracellular to periplasm (AM14_GLCtex)
   Desmethylalfentanil Glucuronide (AM14 Glucuronide) [extracellular space] ⇌ Desmethylalfentanil Glucuronide (AM14 Glucuronide) [periplasm]

211. Glucuronate transport in via proton symport Desmethylalfentanil Glucuronide (AM14 Glucuronide), periplasmatic (AM14_GLCt2pp)
   Desmethylalfentanil Glucuronide (AM14 Glucuronide) [periplasm] + proton [periplasm] → Desmethylalfentanil Glucuronide (AM14 Glucuronide) [cytosol] + proton [cytosol]

212. beta-glucuronidase reaction product export Desmethylalfentanil (AM14), periplasmatic (AM14tepp)
   Desmethylalfentanil (AM14) [cytosol] → Desmethylalfentanil (AM14) [periplasm]

213. Desmethylalfentanil (AM14) diffusion extracellular to periplasm (AM14tex)
   Desmethylalfentanil (AM14) [extracellular space] ⇌ Desmethylalfentanil (AM14) [periplasm]

214. beta-glucuronidase reaction product export AM1c (cyclosporine), periplasmatic (AM1CCStepp)
   AM1c (cyclosporine) [cytosol] → AM1c (cyclosporine) [periplasm]

215. AM1c (cyclosporine) diffusion extracellular to periplasm (AM1CCStex)
   AM1c (cyclosporine) [extracellular space] ⇌ AM1c (cyclosporine) [periplasm]

216. AM1c-glucuronide (cyclosporine) diffusion extracellular to periplasm (AM1CGLCtex)
   AM1c-glucuronide (cyclosporine) [extracellular space] ⇌ AM1c-glucuronide (cyclosporine) [periplasm]

217. Glucuronate transport in via proton symport AM1c-glucuronide (cyclosporine), periplasmatic (AM1CGLCt2pp)
   AM1c-glucuronide (cyclosporine) [periplasm] + proton [periplasm] → AM1c-glucuronide (cyclosporine) [cytosol] + proton [cytosol]

218. N-(4-Hydroxyphenyl)Propanamide Glucuronide (AM5 Glucuronide) diffusion extracellular to periplasm (AM5_GLCtex)
   N-(4-Hydroxyphenyl)Propanamide Glucuronide (AM5 Glucuronide) [extracellular space] ⇌ N-(4-Hydroxyphenyl)Propanamide Glucuronide (AM5 Glucuronide) [periplasm]

219. Glucuronate transport in via proton symport N-(4-Hydroxyphenyl)Propanamide Glucuronide (AM5 Glucuronide), periplasmatic (AM5_GLCt2pp)
   N-(4-Hydroxyphenyl)Propanamide Glucuronide (AM5 Glucuronide) [periplasm] + proton [periplasm] → N-(4-Hydroxyphenyl)Propanamide Glucuronide (AM5 Glucuronide) [cytosol] + proton [cytosol]

220. beta-glucuronidase reaction product export N-(4-Hydroxyphenyl)Propanamide (AM5), periplasmatic (AM5tepp)
   N-(4-Hydroxyphenyl)Propanamide (AM5) [cytosol] → N-(4-Hydroxyphenyl)Propanamide (AM5) [periplasm]

221. N-(4-Hydroxyphenyl)Propanamide (AM5) diffusion extracellular to periplasm (AM5tex)
   N-(4-Hydroxyphenyl)Propanamide (AM5) [extracellular space] ⇌ N-(4-Hydroxyphenyl)Propanamide (AM5) [periplasm]

222. Desmethylnoralfentanil Glucuronide (AM6 Glucuronide) diffusion extracellular to periplasm (AM6_GLCtex)
   Desmethylnoralfentanil Glucuronide (AM6 Glucuronide) [extracellular space] ⇌ Desmethylnoralfentanil Glucuronide (AM6 Glucuronide) [periplasm]

223. Glucuronate transport in via proton symport Desmethylnoralfentanil Glucuronide (AM6 Glucuronide), periplasmatic (AM6_GLCt2pp)
   Desmethylnoralfentanil Glucuronide (AM6 Glucuronide) [periplasm] + proton [periplasm] → Desmethylnoralfentanil Glucuronide (AM6 Glucuronide) [cytosol] + proton [cytosol]

224. beta-glucuronidase reaction product export Desmethylnoralfentanil (AM6), periplasmatic (AM6tepp)
   Desmethylnoralfentanil (AM6) [cytosol] → Desmethylnoralfentanil (AM6) [periplasm]

225. Desmethylnoralfentanil (AM6) diffusion extracellular to periplasm (AM6tex)
   Desmethylnoralfentanil (AM6) [extracellular space] ⇌ Desmethylnoralfentanil (AM6) [periplasm]

226. Carboxylamiodarone Glucuronide (M19) diffusion extracellular to periplasm (AMIO_C_GLCtex)
   Carboxylamiodarone Glucuronide (M19) [extracellular space] ⇌ Carboxylamiodarone Glucuronide (M19) [periplasm]

227. Glucuronate transport in via proton symport Carboxylamiodarone Glucuronide (M19), periplasmatic (AMIO_C_GLCt2pp)
   Carboxylamiodarone Glucuronide (M19) [periplasm] + proton [periplasm] → Carboxylamiodarone Glucuronide (M19) [cytosol] + proton [cytosol]

228. beta-glucuronidase reaction product export Carboxylamiodarone (M12), periplasmatic (AMIO_Ctepp)
   Carboxylamiodarone (M12) [cytosol] → Carboxylamiodarone (M12) [periplasm]

229. Carboxylamiodarone (M12) diffusion extracellular to periplasm (AMIO_Ctex)
   Carboxylamiodarone (M12) [extracellular space] ⇌ Carboxylamiodarone (M12) [periplasm]

230. Amiodarone Glucuronide (M16) diffusion extracellular to periplasm (AMIO_GLCtex)
   Amiodarone Glucuronide (M16) [extracellular space] ⇌ Amiodarone Glucuronide (M16) [periplasm]

231. Glucuronate transport in via proton symport Amiodarone Glucuronide (M16), periplasmatic (AMIO_GLCt2pp)
   Amiodarone Glucuronide (M16) [periplasm] + proton [periplasm] → Amiodarone Glucuronide (M16) [cytosol] + proton [cytosol]

232. beta-glucuronidase reaction product export Amiodarone, periplasmatic (AMIOtepp)
   Amiodarone [cytosol] → Amiodarone [periplasm]

233. Amiodarone diffusion extracellular to periplasm (AMIOtex)
   Amiodarone [extracellular space] ⇌ Amiodarone [periplasm]

234. Amantadine M6 Glucuronide diffusion extracellular to periplasm (AMNTD_M6_GLCtex)
   Amantadine M6 Glucuronide [extracellular space] ⇌ Amantadine M6 Glucuronide [periplasm]

235. Glucuronate transport in via proton symport Amantadine M6 Glucuronide, periplasmatic (AMNTD_M6_GLCt2pp)
   Amantadine M6 Glucuronide [periplasm] + proton [periplasm] → Amantadine M6 Glucuronide [cytosol] + proton [cytosol]

236. beta-glucuronidase reaction product export Oxidation Product Of M3 M6, periplasmatic (AMNTD_M6tepp)
   Oxidation Product Of M3 M6 [cytosol] → Oxidation Product Of M3 M6 [periplasm]

237. Oxidation Product Of M3 M6 diffusion extracellular to periplasm (AMNTD_M6tex)
   Oxidation Product Of M3 M6 [extracellular space] ⇌ Oxidation Product Of M3 M6 [periplasm]

238. 4-Aminobenzoylglycine Glucuronide diffusion extracellular to periplasm (AMN_B_GLY_GLCtex)
   4-Aminobenzoylglycine Glucuronide [extracellular space] ⇌ 4-Aminobenzoylglycine Glucuronide [periplasm]

239. Glucuronate transport in via proton symport 4-Aminobenzoylglycine Glucuronide, periplasmatic (AMN_B_GLY_GLCt2pp)
   4-Aminobenzoylglycine Glucuronide [periplasm] + proton [periplasm] → 4-Aminobenzoylglycine Glucuronide [cytosol] + proton [cytosol]

240. beta-glucuronidase reaction product export 4-Aminobenzoylglycine, periplasmatic (AMN_B_GLYtepp)
   4-Aminobenzoylglycine [cytosol] → 4-Aminobenzoylglycine [periplasm]

241. 4-Aminobenzoylglycine diffusion extracellular to periplasm (AMN_B_GLYtex)
   4-Aminobenzoylglycine [extracellular space] ⇌ 4-Aminobenzoylglycine [periplasm]

242. 7-Amino Nitrozepam diffusion extracellular to periplasm (ANZPtex)
   7-Amino Nitrozepam [extracellular space] ⇌ 7-Amino Nitrozepam [periplasm]

243. L-arabinose diffusion extracellular to periplasm (ARAB_Ltex)
   L-arabinose [extracellular space] ⇌ L-arabinose [periplasm]

244. L-arabinose transport via ABC system, periplasmatic (ARBabcpp), EC 3.6.3.17
   L-arabinose [periplasm] + ATP [cytosol] + Water [cytosol] → ADP [cytosol] + L-arabinose [cytosol] + proton [cytosol] + hydrogenphosphate [cytosol]

245. L-arabinose transport via proton symport, periplasmatic (ARBt2rpp)
   L-arabinose [periplasm] + proton [periplasm] ⇌ L-arabinose [cytosol] + proton [cytosol]

246. Arbutin diffusion extracellular to periplasm (ARBTtex)
   Arbutin [extracellular space] ⇌ Arbutin [periplasm]

247. arbutin transport via PEP:Pyr PTS, periplasmatic (ARBTptspp)
   Arbutin [periplasm] + Phosphoenolpyruvate [cytosol] → Arbutin 6-phosphate [cytosol] + Pyruvate [cytosol]

248. L-arginine diffusion extracellular to periplasm (ARG_Ltex)
   L-arginine [extracellular space] ⇌ L-arginine [periplasm]

249. Y+Lat2 Utilized Transport, periplasmatic (r1667pp)
   L-arginine [periplasm] + Ornithine [cytosol] ⇌ L-arginine [cytosol] + Ornithine [periplasm]

250. ornithine transport via ABC system, periplasmatic (ORNabcpp), EC 3.6.3.21
   ATP [cytosol] + Water [cytosol] + Ornithine [periplasm] → ADP [cytosol] + proton [cytosol] + Ornithine [cytosol] + hydrogenphosphate [cytosol]

251. putrescine/ornithine antiporter, periplasmatic (PTRCORNt7pp)
   Ornithine [cytosol] + Putrescine [periplasm] ⇌ Ornithine [periplasm] + Putrescine [cytosol]

252. Ornithine diffusion extracellular to periplasm (ORNtex)
   Ornithine [extracellular space] ⇌ Ornithine [periplasm]

253. putrescine excretion (cytosol to extracellular), periplasmatic (PTRCtex2pp)
   Putrescine [cytosol] → Putrescine [periplasm]

254. Putrescine-ABC transport, periplasmatic (PTRCabcpp), EC 3.6.3.31
   ATP [cytosol] + Water [cytosol] + Putrescine [periplasm] → ADP [cytosol] + proton [cytosol] + hydrogenphosphate [cytosol] + Putrescine [cytosol]

255. putrescine transport in via proton symport, periplasmatic (PTRCt2pp)
   proton [periplasm] + Putrescine [periplasm] → proton [cytosol] + Putrescine [cytosol]

256. Putrescine diffusion extracellular to periplasm (PTRCtex)
   Putrescine [extracellular space] ⇌ Putrescine [periplasm]

257. L-asparagine diffusion extracellular to periplasm (ASN_Ltex)
   L-asparagine [extracellular space] ⇌ L-asparagine [periplasm]

258. L-asparagine reversible transport via proton symport, periplasmatic (ASNt2rpp)
   L-asparagine [periplasm] + proton [periplasm] ⇌ L-asparagine [cytosol] + proton [cytosol]

259. arsenite diffusion extracellular to periplasm (ASO3tex)
   arsenite [extracellular space] ⇌ arsenite [periplasm]

260. arsenite transport via diffusion, periplasmatic (ASO3tpp)
   arsenite [periplasm] ⇌ arsenite [cytosol]

261. arsenate diffusion extracellular to periplasm (ASO4tex)
   arsenate [extracellular space] ⇌ arsenate [periplasm]

262. Arsenate transport via permease, periplasmatic (ASO4tpp)
   arsenate [periplasm] ⇌ arsenate [cytosol]

263. L-aspartate diffusion extracellular to periplasm (ASP_Ltex)
   L-aspartate [extracellular space] ⇌ L-aspartate [periplasm]

264. L-aspartate transport via ABC system, periplasmatic (ASPabcpp), EC 3.6.3.21
   L-aspartate [periplasm] + ATP [cytosol] + Water [cytosol] → ADP [cytosol] + L-aspartate [cytosol] + proton [cytosol] + hydrogenphosphate [cytosol]

265. Aspartate transport via proton symport (2 H) irreversible, periplasmatic (ASPt2_2ipp)
   L-aspartate [periplasm] + 2 proton [periplasm] → L-aspartate [cytosol] + 2 proton [cytosol]

266. L-asparate transport via proton symport (3 H), periplasmatic (ASPt2_3pp)
   L-aspartate [periplasm] + 3 proton [periplasm] → L-aspartate [cytosol] + 3 proton [cytosol]

267. beta-glucuronidase reaction product export atorvastatin-acid, periplasmatic (ATVACIDtepp)
   atorvastatin-acid [cytosol] → atorvastatin-acid [periplasm]

268. atorvastatin-acid diffusion extracellular to periplasm (ATVACIDtex)
   atorvastatin-acid [extracellular space] ⇌ atorvastatin-acid [periplasm]

269. atorvastatin-acyl-glucuronide / G2 diffusion extracellular to periplasm (ATVACYLGLUCtex)
   atorvastatin-acyl-glucuronide / G2 [extracellular space] ⇌ atorvastatin-acyl-glucuronide / G2 [periplasm]

270. Glucuronate transport in via proton symport atorvastatin-acyl-glucuronide / G2, periplasmatic (ATVACYLGLUCt2pp)
   atorvastatin-acyl-glucuronide / G2 [periplasm] + proton [periplasm] → atorvastatin-acyl-glucuronide / G2 [cytosol] + proton [cytosol]

271. atorvastatin-ether-glucuronide -G1 diffusion extracellular to periplasm (ATVETHGLUCtex)
   atorvastatin-ether-glucuronide -G1 [extracellular space] ⇌ atorvastatin-ether-glucuronide -G1 [periplasm]

272. Glucuronate transport in via proton symport atorvastatin-ether-glucuronide -G1, periplasmatic (ATVETHGLUCt2pp)
   atorvastatin-ether-glucuronide -G1 [periplasm] + proton [periplasm] → atorvastatin-ether-glucuronide -G1 [cytosol] + proton [cytosol]

273. atorvastatin-lactone-ether-glucuronide / G3 diffusion extracellular to periplasm (ATVLACGLUCtex)
   atorvastatin-lactone-ether-glucuronide / G3 [extracellular space] ⇌ atorvastatin-lactone-ether-glucuronide / G3 [periplasm]

274. Glucuronate transport in via proton symport atorvastatin-lactone-ether-glucuronide / G3, periplasmatic (ATVLACGLUCt2pp)
   atorvastatin-lactone-ether-glucuronide / G3 [periplasm] + proton [periplasm] → atorvastatin-lactone-ether-glucuronide / G3 [cytosol] + proton [cytosol]

275. beta-glucuronidase reaction product export atorvastatin-lactone, periplasmatic (ATVLACtepp)
   atorvastatin-lactone [cytosol] → atorvastatin-lactone [periplasm]

276. atorvastatin-lactone diffusion extracellular to periplasm (ATVLACtex)
   atorvastatin-lactone [extracellular space] ⇌ atorvastatin-lactone [periplasm]

277. Bis-(P-Hydroxy-Phenyl)-Pyridyl-2-Methane Glucuronide diffusion extracellular to periplasm (BHPM_GLCtex)
   Bis-(P-Hydroxy-Phenyl)-Pyridyl-2-Methane Glucuronide [extracellular space] ⇌ Bis-(P-Hydroxy-Phenyl)-Pyridyl-2-Methane Glucuronide [periplasm]

278. Glucuronate transport in via proton symport Bis-(P-Hydroxy-Phenyl)-Pyridyl-2-Methane Glucuronide, periplasmatic (BHPM_GLCt2pp)
   Bis-(P-Hydroxy-Phenyl)-Pyridyl-2-Methane Glucuronide [periplasm] + proton [periplasm] → Bis-(P-Hydroxy-Phenyl)-Pyridyl-2-Methane Glucuronide [cytosol] + proton [cytosol]

279. beta-glucuronidase reaction product export (Bis-(P-Hydroxyphenyl)-Pyridyl-2-Methane, periplasmatic (BHPMtepp)
   (Bis-(P-Hydroxyphenyl)-Pyridyl-2-Methane [cytosol] → (Bis-(P-Hydroxyphenyl)-Pyridyl-2-Methane [periplasm]

280. (Bis-(P-Hydroxyphenyl)-Pyridyl-2-Methane diffusion extracellular to periplasm (BHPMtex)
   (Bis-(P-Hydroxyphenyl)-Pyridyl-2-Methane [extracellular space] ⇌ (Bis-(P-Hydroxyphenyl)-Pyridyl-2-Methane [periplasm]

281. beta-glucuronidase reaction product export BILR 355, periplasmatic (BILR_355tepp)
   BILR 355 [cytosol] → BILR 355 [periplasm]

282. BILR 355 diffusion extracellular to periplasm (BILR_355tex)
   BILR 355 [extracellular space] ⇌ BILR 355 [periplasm]

283. BILR M10 diffusion extracellular to periplasm (BILR_M10tex)
   BILR M10 [extracellular space] ⇌ BILR M10 [periplasm]

284. Glucuronate transport in via proton symport BILR M10, periplasmatic (BILR_M10t2pp)
   BILR M10 [periplasm] + proton [periplasm] → BILR M10 [cytosol] + proton [cytosol]

285. BILR M12 diffusion extracellular to periplasm (BILR_M12tex)
   BILR M12 [extracellular space] ⇌ BILR M12 [periplasm]

286. Glucuronate transport in via proton symport BILR M12, periplasmatic (BILR_M12t2pp)
   BILR M12 [periplasm] + proton [periplasm] → BILR M12 [cytosol] + proton [cytosol]

287. beta-glucuronidase reaction product export BILR M14, periplasmatic (BILR_M14tepp)
   BILR M14 [cytosol] → BILR M14 [periplasm]

288. BILR M14 diffusion extracellular to periplasm (BILR_M14tex)
   BILR M14 [extracellular space] ⇌ BILR M14 [periplasm]

289. BILR M15 diffusion extracellular to periplasm (BILR_M15tex)
   BILR M15 [extracellular space] ⇌ BILR M15 [periplasm]

290. Glucuronate transport in via proton symport BILR M15, periplasmatic (BILR_M15t2pp)
   BILR M15 [periplasm] + proton [periplasm] → BILR M15 [cytosol] + proton [cytosol]

291. BILR M16 diffusion extracellular to periplasm (BILR_M16tex)
   BILR M16 [extracellular space] ⇌ BILR M16 [periplasm]

292. Glucuronate transport in via proton symport BILR M16, periplasmatic (BILR_M16t2pp)
   BILR M16 [periplasm] + proton [periplasm] → BILR M16 [cytosol] + proton [cytosol]

293. beta-glucuronidase reaction product export BILR M7, periplasmatic (BILR_M7tepp)
   BILR M7 [cytosol] → BILR M7 [periplasm]

294. BILR M7 diffusion extracellular to periplasm (BILR_M7tex)
   BILR M7 [extracellular space] ⇌ BILR M7 [periplasm]

295. Bosentan Glucuronide diffusion extracellular to periplasm (BSN_GLCtex)
   Bosentan Glucuronide [extracellular space] ⇌ Bosentan Glucuronide [periplasm]

296. Glucuronate transport in via proton symport Bosentan Glucuronide, periplasmatic (BSN_GLCt2pp)
   Bosentan Glucuronide [periplasm] + proton [periplasm] → Bosentan Glucuronide [cytosol] + proton [cytosol]

297. beta-glucuronidase reaction product export Bosentan, periplasmatic (BSNtepp)
   Bosentan [cytosol] → Bosentan [periplasm]

298. Bosentan diffusion extracellular to periplasm (BSNtex)
   Bosentan [extracellular space] ⇌ Bosentan [periplasm]

299. Biotin diffusion extracellular to periplasm (BTNtex)
   Biotin [extracellular space] ⇌ Biotin [periplasm]

300. Biotin uptake via permease (reversible), periplasmatic (BTNT5rpp)
   Biotin [periplasm] ⇌ Biotin [cytosol]

301. butanesulfonate diffusion extracellular to periplasm (BUTSO3tex)
   butanesulfonate [extracellular space] ⇌ butanesulfonate [periplasm]

302. butanesulfonate transport via ABC system, periplasmatic (BUTSO3abcpp)
   ATP [cytosol] + butanesulfonate [periplasm] + Water [cytosol] → ADP [cytosol] + butanesulfonate [cytosol] + proton [cytosol] + hydrogenphosphate [cytosol]

303. butyrate diffusion extracellular to periplasm (BUTtex)
   Butyrate [extracellular space] ⇌ Butyrate [periplasm]

304. Butyrate Transport via Proton Symport, Reversible, periplasmatic (BUTt2rpp)
   Butyrate [periplasm] + proton [periplasm] ⇌ Butyrate [cytosol] + proton [cytosol]

305. Benzamide transport via proton symport, periplasm (BZAMt2rpp)
   Benzamide [periplasm] + proton [periplasm] ⇌ Benzamide [cytosol] + proton [cytosol]

306. Benzoic Acid Glucuronide diffusion extracellular to periplasm (BZ_GLCtex)
   Benzoic Acid Glucuronide [extracellular space] ⇌ Benzoic Acid Glucuronide [periplasm]

307. Glucuronate transport in via proton symport Benzoic Acid Glucuronide, periplasmatic (BZ_GLCt2pp)
   Benzoic Acid Glucuronide [periplasm] + proton [periplasm] → Benzoic Acid Glucuronide [cytosol] + proton [cytosol]

308. beta-glucuronidase reaction product export Benzoate, periplasmatic (BZtepp)
   benzoate [cytosol] → benzoate [periplasm]

309. benzoate diffusion extracellular to periplasm (BZtex)
   benzoate [extracellular space] ⇌ benzoate [periplasm]

310. chenodeoxycholate diffusion extracellular to periplasm (C02528tex)
   chenodeoxycholate [extracellular space] ⇌ chenodeoxycholate [periplasm]

311. Bile acid transport, chenodeoxycholate, periplasmatic (BIACt2pp)
   chenodeoxycholate [periplasm] + proton [periplasm] ⇌ chenodeoxycholate [cytosol] + proton [cytosol]

312. calcium(2+) diffusion extracellular to periplasm (CA2tex), EC 3.6.3.8
   calcium(2+) [extracellular space] ⇌ calcium(2+) [periplasm]

313. Calcium transport via proton antiport, irreversible, periplasmatic (CAt4ipp)
   calcium(2+) [periplasm] + proton [cytosol] → calcium(2+) [cytosol] + proton [periplasm]

314. S-carboxy ibuprofen glucuronide diffusion extracellular to periplasm (CARIBUPGLU_Stex)
   S-carboxy ibuprofen glucuronide [extracellular space] ⇌ S-carboxy ibuprofen glucuronide [periplasm]

315. Glucuronate transport in via proton symport (in),S-carboxy ibuprofen glucuronide, periplasmatic (CARIBUPGLU_St2pp)
   S-carboxy ibuprofen glucuronide [periplasm] + proton [periplasm] → S-carboxy ibuprofen glucuronide [cytosol] + proton [cytosol]

316. beta-glucuronidase reaction product export,S-carboxy ibuprofen, periplasmatic (CARIBUP_Stepp)
   S-carboxy ibuprofen [cytosol] → S-carboxy ibuprofen [periplasm]

317. S-carboxy ibuprofen diffusion extracellular to periplasm (CARIBUP_Stex)
   S-carboxy ibuprofen [extracellular space] ⇌ S-carboxy ibuprofen [periplasm]

318. Cob(I)alamin diffusion extracellular to periplasm (CBL1tex)
   Cob(I)alamin [extracellular space] ⇌ Cob(I)alamin [periplasm]

319. Cob(1)alamin transport via ABC system, periplasmatic (CBL1abcpp), EC 3.6.3.33
   ATP [cytosol] + Cob(I)alamin [periplasm] + Water [cytosol] → ADP [cytosol] + Cob(I)alamin [cytosol] + proton [cytosol] + hydrogenphosphate [cytosol]

320. Cobalamin secretion, periplasmatic (CBl1tepp)
   Cob(I)alamin [cytosol] → Cob(I)alamin [periplasm]

321. Cob(II)alamin diffusion extracellular to periplasm (CBL2tex)
   Cob(II)alamin [extracellular space] ⇌ Cob(II)alamin [periplasm]

322. Cob(II)alamin transport via ABC system, periplasmatic (CBL2abcpp)
   ATP [cytosol] + Cob(II)alamin [periplasm] + Water [cytosol] → ADP [cytosol] + Cob(II)alamin [cytosol] + proton [cytosol] + hydrogenphosphate [cytosol]

323. Carbamazepine Glucuronide diffusion extracellular to periplasm (CBZ_GLCtex)
   Carbamazepine Glucuronide [extracellular space] ⇌ Carbamazepine Glucuronide [periplasm]

324. Glucuronate transport in via proton symport Carbamazepine Glucuronide, periplasmatic (CBZ_GLCt2pp)
   Carbamazepine Glucuronide [periplasm] + proton [periplasm] → Carbamazepine Glucuronide [cytosol] + proton [cytosol]

325. beta-glucuronidase reaction product export Carbamazepine, periplasmatic (CBZtepp)
   Carbamazepine [cytosol] → Carbamazepine [periplasm]

326. Carbamazepine diffusion extracellular to periplasm (CBZtex)
   Carbamazepine [extracellular space] ⇌ Carbamazepine [periplasm]

327. cadmium transport out via ABC system, periplasmatic (CD2abc1pp)
   ATP [cytosol] + Cadmium [cytosol] + Water [cytosol] → ADP [cytosol] + Cadmium [periplasm] + proton [cytosol] + hydrogenphosphate [cytosol]

328. Cadmium diffusion extracellular to periplasm (CD2tex)
   Cadmium [extracellular space] ⇌ Cadmium [periplasm]

329. CD6168 Glucuronide diffusion extracellular to periplasm (CD6168_GLCtex)
   CD6168 Glucuronide [extracellular space] ⇌ CD6168 Glucuronide [periplasm]

330. Glucuronate transport in via proton symport CD6168 Glucuronide, periplasmatic (CD6168_GLCt2pp)
   CD6168 Glucuronide [periplasm] + proton [periplasm] → CD6168 Glucuronide [cytosol] + proton [cytosol]

331. beta-glucuronidase reaction product export CD6168, periplasmatic (CD6168tepp)
   CD6168 [cytosol] → CD6168 [periplasm]

332. CD6168 diffusion extracellular to periplasm (CD6168tex)
   CD6168 [extracellular space] ⇌ CD6168 [periplasm]

333. cellobiose diffusion extracellular to periplasm (CELLBtex)
   cellobiose [extracellular space] ⇌ cellobiose [periplasm]

334. cellobiose transport via PEPPyr PTS, periplasmatic (CELBptspp)
   cellobiose [periplasm] + Phosphoenolpyruvate [cytosol] → 6-Phospho-beta-D-glucosyl-(1,4)-D-glucose [cytosol] + Pyruvate [cytosol]

335. L-cysteinylglycine diffusion extracellular to periplasm (CGLYtex)
   L-cysteinylglycine [extracellular space] ⇌ L-cysteinylglycine [periplasm]

336. L-cysteinylglycine transport via ABC system, periplasmatic (CGLYabcpp)
   ATP [cytosol] + L-cysteinylglycine [periplasm] + Water [cytosol] → ADP [cytosol] + L-cysteinylglycine [cytosol] + proton [cytosol] + hydrogenphosphate [cytosol]

337. Chloramphenicol 3-Glucuronide diffusion extracellular to periplasm (CHLPHNCL_GLCtex)
   Chloramphenicol 3-Glucuronide [extracellular space] ⇌ Chloramphenicol 3-Glucuronide [periplasm]

338. Glucuronate transport in via proton symport Chloramphenicol 3-Glucuronide, periplasmatic (CHLPHNCL_GLCt2pp)
   Chloramphenicol 3-Glucuronide [periplasm] + proton [periplasm] → Chloramphenicol 3-Glucuronide [cytosol] + proton [cytosol]

339. beta-glucuronidase reaction product export Chloramphenicol, periplasmatic (CHLPHNCLtepp)
   Chloramphenicol [cytosol] → Chloramphenicol [periplasm]

340. Chloramphenicol diffusion extracellular to periplasm (CHLPHNCLtex)
   Chloramphenicol [extracellular space] ⇌ Chloramphenicol [periplasm]

341. Cholate diffusion extracellular to periplasm (CHOLATEtex)
   Cholate [extracellular space] ⇌ Cholate [periplasm]

342. Bile acid transport, cholate, periplasmatic (BIACt1pp)
   Cholate [periplasm] + proton [periplasm] ⇌ Cholate [cytosol] + proton [cytosol]

343. Choline diffusion extracellular to periplasm (CHOLtex)
   Choline [extracellular space] ⇌ Choline [periplasm]

344. choline transport via proton symport, reversible, periplasmatic (CHLt2rpp)
   Choline [periplasm] + proton [periplasm] ⇌ Choline [cytosol] + proton [cytosol]

345. Citrate diffusion extracellular to periplasm (CITtex)
   Citrate [extracellular space] ⇌ Citrate [periplasm]

346. Citrate transport via succinate antiport, periplasmatic (CITt7pp)
   Citrate [periplasm] + Succinate [cytosol] ⇌ Citrate [cytosol] + Succinate [periplasm]

347. succinate transport via proton symport (2 H), periplasmatic (SUCCt2_2pp)
   2 proton [periplasm] + Succinate [periplasm] → 2 proton [cytosol] + Succinate [cytosol]

348. Succinate transport via diffusion, periplasmatic (SUCCtpp)
   Succinate [cytosol] ⇌ Succinate [periplasm]

349. Succintate transport via proton symport (3 H), periplasmatic (SUCCt2_3pp)
   3 proton [periplasm] + Succinate [periplasm] → 3 proton [cytosol] + Succinate [cytosol]

350. Succinate diffusion extracellular to periplasm (SUCCtex)
   Succinate [extracellular space] ⇌ Succinate [periplasm]

351. iron (III) dicitrate transport via ABC system, periplasmatic (FEDCabcpp)
   ATP [cytosol] + 2 Citrate [periplasm] + Fe3+ [periplasm] + Water [cytosol] → ADP [cytosol] + 2 Citrate [cytosol] + Fe3+ [cytosol] + proton [cytosol] + hydrogenphosphate [cytosol]

352. Carboxycelecoxib Glucuronide diffusion extracellular to periplasm (CLCXB_C_GLCtex)
   Carboxycelecoxib Glucuronide [extracellular space] ⇌ Carboxycelecoxib Glucuronide [periplasm]

353. Glucuronate transport in via proton symport Carboxycelecoxib Glucuronide, periplasmatic (CLCXB_C_GLCt2pp)
   Carboxycelecoxib Glucuronide [periplasm] + proton [periplasm] → Carboxycelecoxib Glucuronide [cytosol] + proton [cytosol]

354. beta-glucuronidase reaction product export Carboxycelecoxib, periplasmatic (CLCXB_Ctepp)
   Carboxycelecoxib [cytosol] → Carboxycelecoxib [periplasm]

355. Carboxycelecoxib diffusion extracellular to periplasm (CLCXB_Ctex)
   Carboxycelecoxib [extracellular space] ⇌ Carboxycelecoxib [periplasm]

356. Celecoxib Glucuronide diffusion extracellular to periplasm (CLCXB_GLCtex)
   Celecoxib Glucuronide [extracellular space] ⇌ Celecoxib Glucuronide [periplasm]

357. Glucuronate transport in via proton symport Celecoxib Glucuronide, periplasmatic (CLCXB_GLCt2pp)
   Celecoxib Glucuronide [periplasm] + proton [periplasm] → Celecoxib Glucuronide [cytosol] + proton [cytosol]

358. beta-glucuronidase reaction product export Celecoxib, periplasmatic (CLCXBtepp)
   Celecoxib [cytosol] → Celecoxib [periplasm]

359. Celecoxib diffusion extracellular to periplasm (CLCXBtex)
   Celecoxib [extracellular space] ⇌ Celecoxib [periplasm]

360. beta-glucuronidase reaction product export Clopidogrel Carboxylic Acid, periplasmatic (CLOBI_Ctepp)
   Clopidogrel Carboxylic Acid [cytosol] → Clopidogrel Carboxylic Acid [periplasm]

361. Clopidogrel Carboxylic Acid diffusion extracellular to periplasm (CLOBI_Ctex)
   Clopidogrel Carboxylic Acid [extracellular space] ⇌ Clopidogrel Carboxylic Acid [periplasm]

362. Clopidogrel Acyl-Beta-D-Glucuronide diffusion extracellular to periplasm (CLOBI_GLCtex)
   Clopidogrel Acyl-Beta-D-Glucuronide [extracellular space] ⇌ Clopidogrel Acyl-Beta-D-Glucuronide [periplasm]

363. Glucuronate transport in via proton symport Clopidogrel Acyl-Beta-D-Glucuronide, periplasmatic (CLOBI_GLCt2pp)
   Clopidogrel Acyl-Beta-D-Glucuronide [periplasm] + proton [periplasm] → Clopidogrel Acyl-Beta-D-Glucuronide [cytosol] + proton [cytosol]

364. Chloride diffusion extracellular to periplasm (CLtex)
   Chloride [extracellular space] ⇌ Chloride [periplasm]

365. Major Facilitator(MFS) TCDB:2.A.1.14.6, periplasmatic (r2137pp)
   Chloride [periplasm] ⇌ Chloride [cytosol]

366. carbon dioxide diffusion extracellular to periplasm (CO2tex)
   Carbon dioxide [extracellular space] ⇌ Carbon dioxide [periplasm]

367. CO2 Transporter via Diffusion, periplasmatic (CO2tpp)
   Carbon dioxide [periplasm] ⇌ Carbon dioxide [cytosol]

368. Co2+ diffusion extracellular to periplasm (COBALT2tex)
   Co2+ [extracellular space] ⇌ Co2+ [periplasm]

369. cobalt transport in/out via permease (no H+), periplasmatic (COBALTt5pp)
   Co2+ [cytosol] ⇌ Co2+ [periplasm]

370. L-Carnitine diffusion extracellular to periplasm (CRNtex)
   L-Carnitine [extracellular space] ⇌ L-Carnitine [periplasm]

371. Carnitine/butyrobetaine antiporter, periplasmatic (CRNt7pp)
   L-Carnitine [periplasm] + gamma-butyrobetaine [cytosol] ⇌ L-Carnitine [cytosol] + gamma-butyrobetaine [periplasm]

372. gamma-butyrobetaine diffusion extracellular to periplasm (GBBTNtex)
   gamma-butyrobetaine [extracellular space] ⇌ gamma-butyrobetaine [periplasm]

373. beta-glucuronidase reaction product export cerivastatin-M1, periplasmatic (CRVSM1tepp)
   cerivastatin-M1 [cytosol] → cerivastatin-M1 [periplasm]

374. cerivastatin-M1 diffusion extracellular to periplasm (CRVSM1tex)
   cerivastatin-M1 [extracellular space] ⇌ cerivastatin-M1 [periplasm]

375. beta-glucuronidase reaction product export cerivastatin-M23, periplasmatic (CRVSM23tepp)
   cerivastatin-M23 [cytosol] → cerivastatin-M23 [periplasm]

376. cerivastatin-M23 diffusion extracellular to periplasm (CRVSM23tex)
   cerivastatin-M23 [extracellular space] ⇌ cerivastatin-M23 [periplasm]

377. cytosine diffusion extracellular to periplasm (CSNtex)
   cytosine [extracellular space] ⇌ cytosine [periplasm]

378. cytosine transport in via proton symport, periplasmatic (CSNt2pp)
   cytosine [periplasm] + proton [periplasm] → cytosine [cytosol] + proton [cytosol]